One subsystem of Enterobacter_3 (cgj-tang/MAMBO_MCMC_run), a genome-scale metabolic model of Enterobacter sp. 638: 4 reactions and 4 genes.
The model file names no subsystems; reactions are grouped by the subsystem or pathway that their identifiers have in BiGG, VMH, KEGG or MetaCyc, so a group may be only a fragment of its pathway.

1. R Butane 2 3 diol NAD oxidoreductase, EC 1.1.1.4
   NAD + BDOH <=> NADH + H+ + ACTN  (cytosol_0)
   Genes: fig|399742.10.peg.2178

2. Acetoin racemase, EC 5.1.2.4
   ACTN <=> (S)-Acetoin  (cytosol_0)
   Genes: fig|399742.10.peg.3961

3. Acetoin:NAD+ oxidoreductase, EC 1.1.1.-, 1.1.1.304, 1.1.1.5
   NAD + ACTN <=> NADH + H+ + DTYL  (cytosol_0)
   Genes: fig|399742.10.peg.2178

4. Acetoacetate:CoA ligase (AMP-forming), EC 6.2.1.16
   ATP + CoA + Acetoacetate => PPi + AMP + H+ + Acetoacetyl-CoA  (cytosol_0)
   Genes: ((fig|399742.10.peg.2661) or (fig|399742.10.peg.2519)) and unknown gene

Genes: fig|399742.10.peg.2178, fig|399742.10.peg.3961, fig|399742.10.peg.2661, fig|399742.10.peg.2519

Subsystem: Butanoate metabolism